AGORA2 Lactobacillus paracasei subsp paracasei Lpp17: Pyruvate metabolism
Organism: Lactobacillus paracasei subsp paracasei Lpp17
25 reactions and 44 genes.
Reactions are grouped by the subsystem they have in other AGORA2 strains.

1. L-Citramalyl-CoA hydro-lyase (3SCITMCOAHL)
   (3S)-citramalyl-CoA(5-) <-> H2O + itaconyl-CoA(5-)  (cytoplasm)
   Genes: WP_003571577.1

2. aldehyde dehydrogenase (aminoacetaldehyde, nad[c]) (AACGLYDH), EC 1.2.1.3
   Aminoacetaldehyde + H2O + NAD+ <-> Glycine + 2 H+ + NADH  (cytoplasm)
   Genes: WP_003571433.1

3. Acyl-CoA hydrolase (ACOAH)
   Acyl coenzyme A + H2O <-> R total + CoA + 2 H+  (cytoplasm)
   Genes: LPP17_RS09225

4. (R)-Acetoin racemase (ACTNR)
   (R)-Acetoin <-> (S)-Acetoin  (cytoplasm)
   Genes: WP_003564711.1 or LPP17_RS08575

5. alcohol dehydrogenase (glycerol) (ALCD19), EC 1.1.1.1
   D-Glyceraldehyde + H+ + NADH <-> Glycerol + NAD+  (cytoplasm)
   Genes: WP_032798822.1 or WP_003568411.1 or LPP17_RS07820 or WP_003574031.1 or LPP17_RS01815

6. alcohol dehydrogenase (butanol) (ALCD4), EC 1.1.1.-
   butanol + NAD+ <-> Butanal + H+ + NADH  (cytoplasm)
   Genes: unknown gene and (LPP17_RS00420 or WP_003571045.1)

7. Dihydroxyacetone phosphotransferase (DHAPT), EC 2.7.1.121
   glycerone + Phosphoenolpyruvate -> Dihydroxyacetone phosphate + Pyruvate  (cytoplasm)
   Genes: LPP17_RS02885 or LPP17_RS02885 or LPP17_RS02880 or LPP17_RS02875

8. 2-Hydroxyethylenedicarboxylate carboxy-lyase (pyruvate-forming) (2HEDCCL)
   CO2 + Pyruvate <-> enol-Oxaloacetate + H+  (cytoplasm)
   Genes: WP_003568058.1

9. 2-aceto-2-hydroxybutanoate synthase (ACHBS), EC 2.2.1.6
   2-Oxobutanoate + H+ + Pyruvate -> (S)-2-Aceto-2-hydroxybutanoate + CO2  (cytoplasm)
   Genes: WP_016385334.1

10. D-Lactate Dehydrogenase (LDH_D), EC 1.1.1.28
   D-lactate + NAD+ <-> H+ + NADH + Pyruvate  (cytoplasm)
   Genes: LPP17_RS11565 or LPP17_RS10230 or LPP17_RS11565 or LPP17_RS10230

11. pyruvate formate lyase (PFL), EC 2.3.1.54
   CoA + Pyruvate -> Acetyl-CoA + Formate  (cytoplasm)
   Genes: LPP17_RS06550 or LPP17_RS06555

12. acetaldehyde dehydrogenase (acetylating) (ACALD), EC 1.2.1.10
   Acetaldehyde + CoA + NAD+ <-> Acetyl-CoA + H+ + NADH  (cytoplasm)
   Genes: LPP17_RS07820

13. Acetyl-CoA:carbon-dioxide ligase (ADP-forming) (ACCOACL), EC 6.4.1.2
   Acetyl-CoA + Carboxybiotin-carboxyl-carrier protein -> Holocarboxylase (biotin covalent bound to Lys residue of apoC) + Malonyl-CoA  (cytoplasm)
   Genes: LPP17_RS00350 and LPP17_RS00355

14. phosphotransacetylase (PTAr), EC 2.3.1.8
   Acetyl-CoA + phosphate <-> Acetyl phosphate + CoA  (cytoplasm)
   Genes: WP_003574311.1 or LPP17_RS07320

15. acetate kinase (ACKr), EC 2.7.2.1
   Acetate + ATP <-> Acetyl phosphate + ADP  (cytoplasm)
   Genes: WP_003562823.1 or WP_003566891.1 or LPP17_RS10370 or LPP17_RS11520

16. pyruvate oxidase (POX), EC 1.2.2.2
   H2O + Pyruvate + Ubiquinone-8 -> Acetate + CO2 + Ubiquinol-8  (cytoplasm)
   Genes: LPP17_RS02825

17. pyruvate oxidase (PYROX), EC 1.2.3.3
   H+ + O2 + phosphate + Pyruvate -> Acetyl phosphate + CO2 + Hydrogen peroxide  (cytoplasm)
   Genes: WP_003571112.1 or WP_003566048.1 or LPP17_RS00150 or LPP17_RS11630

18. D-Lactate dehydrogenase irreversible (D_LACD), EC 1.1.2.4, 1.1.2.5
   2 Ferricytochrome c + D-lactate -> 2 Ferrocytochrome C + 2 H+ + Pyruvate  (cytoplasm)
   Genes: LPP17_RS11565 or LPP17_RS10230

19. Lactaldehyde Dehydrogenase (LCADi), EC 1.2.1.22
   H2O + (S)-lactaldehyde + NAD+ -> 2 H+ + L-lactate + NADH  (cytoplasm)
   Genes: LPP17_RS07430

20. S lactate acetaldehyde lyase formate forming (LACL)
   L-lactate -> Acetaldehyde + Formate  (cytoplasm)
   Genes: LPP17_RS12725 or LPP17_RS02570

21. L-Lactate dehydrogenase, irreversible (L_LACD)
   2 Ferricytochrome c + L-lactate -> 2 Ferrocytochrome C + 2 H+ + Pyruvate  (cytoplasm)
   Genes: LPP17_RS03630 or LPP17_RS12170 or WP_003662706.1 or WP_003563599.1 or LPP17_RS10995 or LPP17_RS02150

22. L-Lactate dehydrogenase (ubiquinone) (L_LACD2), EC 1.1.2.3
   L-lactate + Ubiquinone-8 -> Pyruvate + Ubiquinol-8  (cytoplasm)
   Genes: LPP17_RS02150 or LPP17_RS10995 or WP_003563599.1 or WP_003662706.1 or LPP17_RS12170 or LPP17_RS03630

23. L-Lactate dehydrogenase (menaquinone) (L_LACD3), EC 1.1.2.3
   L-lactate + Menaquinone 8 -> Menaquinol 8 + Pyruvate  (cytoplasm)
   Genes: LPP17_RS02150 or WP_003563599.1 or LPP17_RS10995 or WP_003662706.1 or LPP17_RS03630 or LPP17_RS12170

24. D-lactate dehydrogenase (LDH_D2), EC 1.1.2.4
   D-lactate + Ubiquinone-8 -> Pyruvate + Ubiquinol-8  (cytoplasm)
   Genes: LPP17_RS10230 or LPP17_RS11565

25. Malic Enzyme (NADP) (ME2), EC 1.1.1.40
   L-malate + NADP+ -> CO2 + NADPH + Pyruvate  (cytoplasm)
   Genes: LPP17_RS02400

Genes: WP_003568058.1, WP_003571577.1, WP_003571433.1, LPP17_RS07820, LPP17_RS00350, LPP17_RS00355, WP_016385334.1, WP_003562823.1, WP_003566891.1, LPP17_RS10370, LPP17_RS11520, LPP17_RS09225, WP_003564711.1, LPP17_RS08575, WP_032798822.1, WP_003568411.1, WP_003574031.1, LPP17_RS01815, LPP17_RS00420, WP_003571045.1, LPP17_RS02885, LPP17_RS02880, LPP17_RS02875, LPP17_RS11565, LPP17_RS10230, LPP17_RS12725, LPP17_RS02570, LPP17_RS07430, LPP17_RS03630, LPP17_RS12170, WP_003662706.1, WP_003563599.1, LPP17_RS10995, LPP17_RS02150, LPP17_RS02400, LPP17_RS06550, LPP17_RS06555, LPP17_RS02825, WP_003574311.1, LPP17_RS07320, WP_003571112.1, WP_003566048.1, LPP17_RS00150, LPP17_RS11630